Cardiolipin Biosynthesis CL(20:3(11Z,14Z,17Z)/14:0/16:0/20:5(5Z,8Z,11Z,14Z,17Z)) (SMP0307359)

Organism: Mus musculus
Category: Metabolite Pathway / Metabolic

Summary:
Cardiolipin (CL) is an important component of the inner mitochondrial membrane where it constitutes about 20% of the total lipid composition. It is essential for the optimal function of numerous enzymes that are involved in mitochondrial energy metabolism (Wikipedia). Cardiolipin biosynthesis occurs mainly in the mitochondria, but there also exists an alternative synthesis route for CDP-diacylglycerol that takes place in the endoplasmic reticulum. This second route may supplement this pathway. All membrane-localized enzymes are coloured dark green in the image. First, dihydroxyacetone phosphate (or glycerone phosphate) from glycolysis is used by the cytosolic enzyme glycerol-3-phosphate dehydrogenase [NAD(+)] to synthesize sn-glycerol 3-phosphate. Second, the mitochondrial outer membrane enzyme glycerol-3-phosphate acyltransferase esterifies an acyl-group to the sn-1 position of sn-glycerol 3-phosphate to form 1-acyl-sn-glycerol 3-phosphate (lysophosphatidic acid or LPA). Third, the enzyme 1-acyl-sn-glycerol-3-phosphate acyltransferase converts LPA into phosphatidic acid (PA or 1,2-diacyl-sn-glycerol 3-phosphate) by esterifying an acyl-group to the sn-2 position of the glycerol backbone. PA is then transferred to the inner mitochondrial membrane to continue cardiolipin synthesis. Fourth, magnesium-dependent phosphatidate cytidylyltransferase catalyzes the conversion of PA into CDP-diacylglycerol. Fifth, CDP-diacylglycerol--glycerol-3-phosphate 3-phosphatidyltransferase synthesizes phosphatidylglycerophosphate (PGP). Sixth, phosphatidylglycerophosphatase and protein-tyrosine phosphatase dephosphorylates PGP to form phosphatidylglycerol (PG). Last, cardiolipin synthase catalyzes the synthesis of cardiolipin by transferring a phosphatidyl group from a second CDP-diacylglycerol to PG. It requires a divalent metal cation cofactor.

Reactions among these elements:
1. Dihydroxyacetone phosphate + NADH => Glycerol 3-phosphate + NAD; catalyst: Glycerol-3-phosphate dehydrogenase [NAD(+)], cytoplasmic (Gpd1)

Proteins:
Glycerol-3-phosphate dehydrogenase [NAD(+)], cytoplasmic (Gpd1, P13707); Glycerol-3-phosphate dehydrogenase [NAD(+)], cytoplasmic (Gpd1, Q5DTS5); 1-Acyl-sn-glycerol-3-phosphate acyltransferase epsilon (Agpat5, Q9D1E8); 1-acyl-sn-glycerol-3-phosphate acyltransferase epsilon (Agpat5, Q8CGN6); Phosphatidate cytidylyltransferase 2 (Cds2, Q99L43); Phosphatidate cytidylyltransferase 2 (Cds2, Q6NSU1); CDP-diacylglycerol--glycerol-3-phosphate 3-phosphatidyltransferase, mitochondrial (Pgs1, Q8BHF7); CDP-diacylglycerol--glycerol-3-phosphate 3-phosphatidyltransferase, mitochondrial (Pgs1, Q8R4R7); Phosphatidylglycerophosphatase and protein-tyrosine phosphatase 1 (Ptpmt1, Q66GT5); Phosphatidylglycerophosphatase and protein-tyrosine phosphatase 1 (Ptpmt1, Q9D622); Glycerol-3-phosphate acyltransferase; Cardiolipin synthase

Genes in the diagram:
Gpam, Crls1

Metabolites:
CDP-DG(16:0/20:5(5Z,8Z,11Z,14Z,17Z)); Coenzyme A; Cytidine monophosphate; Cytidine triphosphate; Dihydroxyacetone phosphate; Eicosatrienoyl-CoA; Glycerol 3-phosphate; Hydrogen Ion; NAD; NADH; PG(16:0/16:0); Phosphate; Pyrophosphate; Tetradecanoyl-CoA ; Water

References:
PMID 3027100, PMID 3755721, PMID 3015943, PMID 1721057, PMID 16682971, PMID 16141072